Valine, leucine and isoleucine degradation - Aminobacter sp. MDW-2
KEGG pathway amiw00280
Organism: Aminobacter sp. MDW-2 (Prokaryotes > Bacteria > Alphaproteobacteria > Aminobacter)
Derived from the reference map by orthology, which does not show that the pathway is active here.
Only part of this genome's gene assignments is listed here.
Class: Metabolism > Amino acid metabolism

Reactions:
  4-Methyl-2-oxopentanoate + Thiamin diphosphate => 3-Methyl-1-hydroxybutyl-ThPP. 4-Methyl-2-oxopentanoate + Thiamin diphosphate <=> 3-Methyl-1-hydroxybutyl-ThPP + CO2 (R07601, EC 1.2.4.4). Catalysed by 2-oxoisovalerate dehydrogenase E1 component subunit alpha: H5P29_09230.
  3-Methyl-1-hydroxybutyl-ThPP + Enzyme N6-(lipoyl)lysine <=> [Dihydrolipoyllysine-residue (2-methylpropanoyl)transferase] S-(3-methylbutanoyl)dihydrolipoyllysine + Thiamin diphosphate (R07602, EC 1.2.4.4). Catalysed by 2-oxoisovalerate dehydrogenase E1 component subunit alpha: H5P29_09230.
  (R)-Methylmalonyl-CoA <=> Succinyl-CoA (R00833, EC 5.4.99.2). Catalysed by methylmalonyl-CoA mutase: scpA (H5P29_04770), scpA (H5P29_31605).
  3-Methyl-2-oxobutanoic acid + Thiamin diphosphate => 2-Methyl-1-hydroxypropyl-ThPP. 3-Methyl-2-oxobutanoic acid + Thiamin diphosphate <=> 2-Methyl-1-hydroxypropyl-ThPP + CO2 (R07599, EC 1.2.4.4). Catalysed by 2-oxoisovalerate dehydrogenase E1 component subunit alpha: H5P29_09230.
  2-Methyl-1-hydroxypropyl-ThPP + Enzyme N6-(lipoyl)lysine <=> [Dihydrolipoyllysine-residue (2-methylpropanoyl)transferase] S-(2-methylpropanoyl)dihydrolipoyllysine + Thiamin diphosphate (R07600, EC 1.2.4.4). Catalysed by 2-oxoisovalerate dehydrogenase E1 component subunit alpha: H5P29_09230.
  (S)-3-Methyl-2-oxopentanoic acid + Thiamin diphosphate => 2-Methyl-1-hydroxybutyl-ThPP. (S)-3-Methyl-2-oxopentanoic acid + Thiamin diphosphate <=> 2-Methyl-1-hydroxybutyl-ThPP + CO2 (R07603, EC 1.2.4.4). Catalysed by 2-oxoisovalerate dehydrogenase E1 component subunit alpha: H5P29_09230.
  Enzyme N6-(lipoyl)lysine + 2-Methyl-1-hydroxybutyl-ThPP => [Dihydrolipoyllysine-residue (2-methylpropanoyl)transferase] S-(2-methylbutanoyl)dihydrolipoyllysine + Thiamin diphosphate. 2-Methyl-1-hydroxybutyl-ThPP + Enzyme N6-(lipoyl)lysine <=> [Dihydrolipoyllysine-residue (2-methylpropanoyl)transferase] S-(2-methylbutanoyl)dihydrolipoyllysine + Thiamin diphosphate (R07604, EC 1.2.4.4). Catalysed by 2-oxoisovalerate dehydrogenase E1 component subunit alpha: H5P29_09230.
  (S)-3-Hydroxyisobutyrate <=> (S)-Methylmalonate semialdehyde. (S)-3-Hydroxyisobutyrate + NAD+ <=> (S)-Methylmalonate semialdehyde + NADH + H+ (R05066, EC 1.1.1.31). Catalysed by 3-hydroxyisobutyrate dehydrogenase: mmsB (H5P29_15885).
